MALME_3M (SysBioChalmers/EnzymeConstrained_humanModels): Thiamine metabolism
Organism: Homo sapiens
5 reactions and 3 genes.

1. HMR_4204, EC 2.7.6.2
   ATP + thiamin → AMP + H+ + thiamin-PP  (cytosol)
   Genes: TPK1

2. HMR_4206, EC 2.7.6.2
   ATP + thiamin-PP → ADP + thiamin-PPP  (cytosol)
   Genes: TPK1

3. HMR_4207, EC 3.6.1.28
   H2O + thiamin-PPP → H+ + Pi + thiamin-PP  (cytosol)
   Genes: THTPA

4. HMR_4208, EC 3.6.1.15
   H2O + thiamin-PP → H+ + Pi + thiamin-P  (cytosol)
   Genes: NTPCR

5. HMR_8744
   H2O + thiamin-PP → H+ + Pi + thiamin-P  (mitochondria)
   Genes: NTPCR